Carbon fixation in photosynthetic organisms - Sphingobacterium sp. B29
KEGG pathway sphn00710
Organism: Sphingobacterium sp. B29 (Prokaryotes > Bacteria > Bacteroidota > Sphingobacterium)
Derived from the reference map by orthology, which does not show that the pathway is active here.
Class: Metabolism > Energy metabolism

[CAM (Crassulacean acid metabolism), dark (module M00168, complete in this genome)]
1. Phosphoenolpyruvate + CO2 => Oxaloacetate. Orthophosphate + Oxaloacetate <=> H2O + Phosphoenolpyruvate + CO2 (R00345, EC 4.1.1.31). Catalysed by phosphoenolpyruvate carboxylase: BV902_09690.
2. Oxaloacetate => (S)-Malate. (S)-Malate + NAD+ <=> Oxaloacetate + NADH + H+ (R00342, EC 1.1.1.37). Catalysed by malate dehydrogenase: BV902_24170.

[Reductive pentose phosphate cycle (Calvin cycle) (module M00165, partly present)]
1. CO2 + D-Ribulose 1,5-bisphosphate => 3-Phospho-D-glycerate. Reaction R00024. No gene is listed for this step.
2. 3-Phospho-D-glycerate => 3-Phospho-D-glyceroyl phosphate. ATP + 3-Phospho-D-glycerate <=> ADP + 3-Phospho-D-glyceroyl phosphate (R01512, EC 2.7.2.3). Catalysed by phosphoglycerate kinase: BV902_09625.
3. 3-Phospho-D-glyceroyl phosphate => D-Glyceraldehyde 3-phosphate. D-Glyceraldehyde 3-phosphate + Orthophosphate + NAD+ <=> 3-Phospho-D-glyceroyl phosphate + NADH + H+ (R01061, EC 1.2.1.12). Catalysed by glyceraldehyde 3-phosphate dehydrogenase (phosphorylating): BV902_03445, BV902_15960, BV902_16730.
4. D-Glyceraldehyde 3-phosphate <=> Glycerone phosphate (R01015, EC 5.3.1.1). Catalysed by triosephosphate isomerase (TIM): BV902_23600.
5. D-Glyceraldehyde 3-phosphate + Glycerone phosphate => D-Fructose 1,6-bisphosphate. D-Fructose 1,6-bisphosphate <=> Glycerone phosphate + D-Glyceraldehyde 3-phosphate (R01068, EC 4.1.2.13). Catalysed by fructose-bisphosphate aldolase, class II: BV902_23770; fructose-bisphosphate aldolase, class I: BV902_07060.
6. D-Fructose 1,6-bisphosphate => D-Fructose 6-phosphate. D-Fructose 1,6-bisphosphate + H2O <=> D-Fructose 6-phosphate + Orthophosphate (R00762, EC 3.1.3.11). Catalysed by fructose-1,6-bisphosphatase I: BV902_11420.
7. D-Fructose 6-phosphate + D-Glyceraldehyde 3-phosphate <=> D-Erythrose 4-phosphate + D-Xylulose 5-phosphate (R01067, EC 2.2.1.1). Catalysed by transketolase: BV902_20650, BV902_20655, BV902_24350, BV902_24355.
8. D-Erythrose 4-phosphate + Glycerone phosphate => Sedoheptulose 1,7-bisphosphate. Sedoheptulose 1,7-bisphosphate <=> Glycerone phosphate + D-Erythrose 4-phosphate (R01829, EC 4.1.2.13). Catalysed by fructose-bisphosphate aldolase, class II: BV902_23770; fructose-bisphosphate aldolase, class I: BV902_07060.
9. From the product of step 7: D-Erythrose 4-phosphate + D-Fructose 6-phosphate => Sedoheptulose 7-phosphate + D-Glyceraldehyde 3-phosphate. Sedoheptulose 7-phosphate + D-Glyceraldehyde 3-phosphate <=> D-Erythrose 4-phosphate + D-Fructose 6-phosphate (R08575, EC 2.2.1.2). Catalysed by transaldolase: BV902_20660, BV902_24185.
10. From the product of step 8: Sedoheptulose 1,7-bisphosphate => Sedoheptulose 7-phosphate. Reaction R01845. No gene is listed for this step.
11. Sedoheptulose 7-phosphate + D-Glyceraldehyde 3-phosphate <=> D-Ribose 5-phosphate + D-Xylulose 5-phosphate (R01641, EC 2.2.1.1). Catalysed by transketolase: BV902_20650, BV902_20655, BV902_24350, BV902_24355.
12. D-Ribose 5-phosphate <=> D-Ribulose 5-phosphate (R01056, EC 5.3.1.6). Catalysed by ribose 5-phosphate isomerase A: BV902_14685; ribose 5-phosphate isomerase B: BV902_05810.
13. From the product of step 11: D-Xylulose 5-phosphate => D-Ribulose 5-phosphate. D-Ribulose 5-phosphate <=> D-Xylulose 5-phosphate (R01529, EC 5.1.3.1). Catalysed by ribulose-phosphate 3-epimerase: BV902_16370.
14. D-Ribulose 5-phosphate => D-Ribulose 1,5-bisphosphate. Reaction R01523. No gene is listed for this step.

[Further reactions]
* Oxaloacetate => Phosphoenolpyruvate. ATP + Oxaloacetate <=> ADP + Phosphoenolpyruvate + CO2 (R00341, EC 4.1.1.49). Catalysed by phosphoenolpyruvate carboxykinase (ATP): BV902_16345.
* (S)-Malate <=> Pyruvate + CO2. (S)-Malate + NADP+ <=> Pyruvate + CO2 + NADPH + H+ (R00216, EC 1.1.1.40). Catalysed by malate dehydrogenase (oxaloacetate-decarboxylating)(NADP+): BV902_04855.

[Modules complete in this genome]
* CAM (Crassulacean acid metabolism), dark (M00168)
